AGORA2 Staphylococcus aureus subsp aureus DR10: Transport, extracellular (part 2 of 2)
Organism: Staphylococcus aureus subsp aureus DR10
185 reactions and 146 genes.

88. Glycyl-L-proline transport via ABC system (GLYPROabc)
   ATP [cytosol] + Glycylproline [extracellular space] + H2O [cytosol] → ADP [cytosol] + Glycylproline [cytosol] + H+ [cytosol] + phosphate [cytosol]
   Genes: ST398NM02_RS07745 or (ST398NM02_RS07730 or ST398NM02_RS07755) or (ST398NM02_RS07750 or ST398NM02_RS07725) or ST398NM02_RS08755 or (ST398NM02_RS11810 or ST398NM02_RS07720 or ST398NM02_RS07740)

89. Glycyl-L-tyrosine transport via ABC system (GLYTYRabc)
   ATP [cytosol] + Glycyl-L-tyrosine [extracellular space] + H2O [cytosol] → ADP [cytosol] + Glycyl-L-tyrosine [cytosol] + H+ [cytosol] + phosphate [cytosol]
   Genes: ST398NM02_RS07745 or (ST398NM02_RS07755 or ST398NM02_RS07730) or (ST398NM02_RS07750 or ST398NM02_RS07725) or ST398NM02_RS08755 or (ST398NM02_RS11810 or ST398NM02_RS07740 or ST398NM02_RS07720)

90. Glycine Reversible Transport via Proton Symport (GLYt2r)
   Glycine [extracellular space] + H+ [extracellular space] ⇌ Glycine [cytosol] + H+ [cytosol]
   Genes: 1155079.3.319_7.peg or 1155079.3.838_7.peg

91. H2O Transport via Diffusion (H2Ot)
   H2O [extracellular space] ⇌ H2O [cytosol]

92. h2s transport (diffusion) (H2St)
   Hydrogen sulfide [extracellular space] ⇌ Hydrogen sulfide [cytosol]

93. Heme transport via ABC system (HEMEti), EC 3.6.3.41
   ATP [cytosol] + H2O [cytosol] + Protoheme [extracellular space] → ADP [cytosol] + H+ [cytosol] + Protoheme [cytosol] + phosphate [cytosol]
   Genes: ST398NM02_RS16815 and (ST398NM02_RS07515 or ST398NM02_RS16825 or ST398NM02_RS14760) and ST398NM02_RS16820

94. Mercury (Hg+2) ABC transporter (HG2abc)
   ATP [cytosol] + H2O [cytosol] + Hg2+ [cytosol] → ADP [cytosol] + H+ [cytosol] + Hg2+ [extracellular space] + phosphate [cytosol]
   Genes: ST398NM02_RS09190

95. Transport of L-Histidine by Y+ Transporter (HISCAT1)
   L-histidine [cytosol] ⇌ L-histidine [extracellular space]
   Genes: 1155079.3.2051_16.peg

96. Hydroxymethylpyrimidine transport via ABC (HMPyrABC)
   4-Amino-5-hydroxymethyl-2-methylpyrimidine [extracellular space] + ATP [cytosol] + H2O [cytosol] → 4-Amino-5-hydroxymethyl-2-methylpyrimidine [cytosol] + ADP [cytosol] + H+ [cytosol] + phosphate [cytosol]
   Genes: 1155079.3.579_29.peg or 1155079.3.580_28.peg

97. L-isoleucine reversible transport via proton symport (ILEt2r)
   H+ [extracellular space] + L-isoleucine [extracellular space] ⇌ H+ [cytosol] + L-isoleucine [cytosol]
   Genes: ST398NM02_RS11120 or ST398NM02_RS09565 or ST398NM02_RS11595

98. Transport of L-Isoleucine  via Sodium Symport (ILEt4)
   L-isoleucine [extracellular space] + Sodium [extracellular space] → L-isoleucine [cytosol] + Sodium [cytosol]
   Genes: 1155079.3.1027_27.peg or 1155079.3.1336_27.peg

99. Inosine Transport in via Proton Symport, Reversible (INSt2)
   H+ [extracellular space] + Inosine [extracellular space] ⇌ H+ [cytosol] + Inosine [cytosol]
   Genes: ST398NM02_RS15215

100. Lactose transport via PEP:Pyr PTS (LACpts), EC 2.8.3.1
   Lactose [extracellular space] + Phosphoenolpyruvate [cytosol] → Lactose 6-phosphate [cytosol] + Pyruvate [cytosol]
   Genes: ST398NM02_RS16570 or ST398NM02_RS16565 or ST398NM02_RS16570

101. L-leucine reversible transport via proton symport (LEUt2r)
   H+ [extracellular space] + L-leucine [extracellular space] ⇌ H+ [cytosol] + L-leucine [cytosol]
   Genes: ST398NM02_RS11120 or ST398NM02_RS11595 or ST398NM02_RS09565

102. Transport of L-Leucine via Sodium Symport (LEUt4)
   L-leucine [extracellular space] + Sodium [extracellular space] → L-leucine [cytosol] + Sodium [cytosol]
   Genes: 1155079.3.1027_27.peg or 1155079.3.1336_27.peg

103. L-lysine transport out via proton antiport (cytoplasm to extracellular) (LYSt3)
   H+ [extracellular space] + L-lysine [cytosol] → H+ [cytosol] + L-lysine [extracellular space]
   Genes: ST398NM02_RS08180

104. L-Lactate Reversible Transport via Proton Symport (L_LACt2r)
   H+ [extracellular space] + L-lactate [extracellular space] ⇌ H+ [cytosol] + L-lactate [cytosol]
   Genes: ST398NM02_RS16320 or ST398NM02_RS15865

105. na1[c]/malate symporter (MALNAt)
   L-malate [extracellular space] + Sodium [extracellular space] ⇌ L-malate [cytosol] + Sodium [cytosol]
   Genes: ST398NM02_RS15880

106. L-malate reversible transport via proton symport (MALt2r)
   H+ [extracellular space] + L-malate [extracellular space] ⇌ H+ [cytosol] + L-malate [cytosol]
   Genes: ST398NM02_RS15880

107. maltohexaose transport via ABC system (MALTHXabc)
   ATP [cytosol] + H2O [cytosol] + Maltohexaose [extracellular space] → ADP [cytosol] + H+ [cytosol] + Maltohexaose [cytosol] + phosphate [cytosol]
   Genes: ST398NM02_RS11700 or ST398NM02_RS11705 or ST398NM02_RS11690 or ST398NM02_RS11695

108. Maltotriose transport via ABC system (MALTTRabc), EC 3.6.3
   ATP [cytosol] + H2O [cytosol] + maltotriose [extracellular space] → ADP [cytosol] + H+ [cytosol] + maltotriose [cytosol] + phosphate [cytosol]
   Genes: ST398NM02_RS11705 and ST398NM02_RS11695 and ST398NM02_RS11700 and ST398NM02_RS11690

109. maltose transport via ABC system (MALTabc), EC 3.6.3.19
   ATP [cytosol] + H2O [cytosol] + Maltose [extracellular space] → ADP [cytosol] + H+ [cytosol] + Maltose [cytosol] + phosphate [cytosol]
   Genes: ST398NM02_RS11690 or ST398NM02_RS11690 or (ST398NM02_RS11695 and ST398NM02_RS11700 and ST398NM02_RS11705)

110. maltose transport via PEP:Pyr PTS (MALTpts)
   Maltose [extracellular space] + Phosphoenolpyruvate [cytosol] → Maltose 6-phosphate [cytosol] + Pyruvate [cytosol]
   Genes: ST398NM02_RS11835 and unknown gene and ST398NM02_RS07295 and ST398NM02_RS11835

111. Mannose-6-phosphate transport via phosphate antiport (MAN6Pt6_2)
   D-Mannose 6-phosphate [extracellular space] + 2 phosphate [cytosol] → D-Mannose 6-phosphate [cytosol] + 2 phosphate [extracellular space]
   Genes: ST398NM02_RS11730

112. mannose transport via ABC transporter (MANabc)
   ATP [cytosol] + H2O [cytosol] + D-Mannose [extracellular space] → ADP [cytosol] + H+ [cytosol] + D-Mannose [cytosol] + phosphate [cytosol]

113. D-mannose transport via PEP:Pyr PTS (MANpts)
   D-Mannose [extracellular space] + Phosphoenolpyruvate [cytosol] → D-Mannose 6-phosphate [cytosol] + Pyruvate [cytosol]
   Genes: ST398NM02_RS07295 and unknown gene and ST398NM02_RS12885 and ST398NM02_RS12885 and ST398NM02_RS12885

114. L-methionyl-L-alanine transport via ABC system (METALAabc)
   ATP [cytosol] + H2O [cytosol] + L-methionyl-L-alanine [extracellular space] → ADP [cytosol] + H+ [cytosol] + L-methionyl-L-alanine [cytosol] + phosphate [cytosol]
   Genes: ST398NM02_RS07745 or (ST398NM02_RS07755 or ST398NM02_RS07730) or (ST398NM02_RS07750 or ST398NM02_RS07725) or ST398NM02_RS08755 or (ST398NM02_RS07720 or ST398NM02_RS07740 or ST398NM02_RS11810)

115. D-methionine transport via ABC system (METDabc)
   ATP [cytosol] + H2O [cytosol] + D-Methionine [extracellular space] → ADP [cytosol] + H+ [cytosol] + D-Methionine [cytosol] + phosphate [cytosol]
   Genes: (ST398NM02_RS08115 or ST398NM02_RS12570) and unknown gene and (ST398NM02_RS08120 or ST398NM02_RS12575)

116. L-methionine S-oxide transport via ABC system (METSOX1abc)
   ATP [cytosol] + H2O [cytosol] + L-Methionine Sulfoxide [extracellular space] → ADP [cytosol] + H+ [cytosol] + L-Methionine Sulfoxide [cytosol] + phosphate [cytosol]
   Genes: unknown gene and (ST398NM02_RS08120 or ST398NM02_RS12575) and (ST398NM02_RS08115 or ST398NM02_RS12570)

117. L-methionine R-oxide transport via ABC system (METSOX2abc)
   ATP [cytosol] + H2O [cytosol] + L-methionine-R-sulfoxide [extracellular space] → ADP [cytosol] + H+ [cytosol] + L-methionine-R-sulfoxide [cytosol] + phosphate [cytosol]
   Genes: (ST398NM02_RS08115 or ST398NM02_RS12570) and unknown gene and (ST398NM02_RS12575 or ST398NM02_RS08120)

118. L-methionine transport via ABC system (METabc)
   ATP [cytosol] + H2O [cytosol] + L-methionine [extracellular space] → ADP [cytosol] + H+ [cytosol] + L-methionine [cytosol] + phosphate [cytosol]
   Genes: 1155079.3.1631_25.peg or 1155079.3.1632_24.peg or 1155079.3.1633_23.peg or 1155079.3.622_23.peg or 1155079.3.745_23.peg

119. L-methionine reversible transport via proton symport (METt2r)
   H+ [extracellular space] + L-methionine [extracellular space] ⇌ H+ [cytosol] + L-methionine [cytosol]
   Genes: 1155079.3.2061.peg

120. Menaquinone Secretion/ Uptake (Menaquinone 8) (MK8t)
   Menaquinone 8 [cytosol] ⇌ Menaquinone 8 [extracellular space]

121. mannitol transport via PEP:Pyr PTS (MNLpts)
   D-Mannitol [extracellular space] + Phosphoenolpyruvate [cytosol] → D-Mannitol 1-phosphate [cytosol] + Pyruvate [cytosol]
   Genes: ST398NM02_RS07295 and unknown gene and ST398NM02_RS10940 and ST398NM02_RS10950 and ST398NM02_RS10940

122. manganese transport via ABC system (MNabc), EC 3.6.3.35
   ATP [cytosol] + H2O [cytosol] + Mn2+ [extracellular space] → ADP [cytosol] + H+ [cytosol] + Mn2+ [cytosol] + phosphate [cytosol]
   Genes: ST398NM02_RS14295 and ST398NM02_RS14300 and unknown gene and ST398NM02_RS14290

123. manganese transport in via proton symport (MNt2)
   H+ [extracellular space] + Mn2+ [extracellular space] → H+ [cytosol] + Mn2+ [cytosol]
   Genes: ST398NM02_RS07190

124. Menaquinone 7 secretion (MQN7te)
   Menaquinone 7 [cytosol] → Menaquinone 7 [extracellular space]

125. Nicotinic acid transport by proton symport reversible (NACt2r)
   H+ [cytosol] + Nicotinate [cytosol] ⇌ H+ [extracellular space] + Nicotinate [extracellular space]

126. sodium transport out via proton antiport (NAt3)
   H+ [extracellular space] + Sodium [cytosol] → H+ [cytosol] + Sodium [extracellular space]
   Genes: (ST398NM02_RS07650 or ST398NM02_RS14305 or ST398NM02_RS08620) or (ST398NM02_RS14570 and (ST398NM02_RS07650 or ST398NM02_RS14305 or ST398NM02_RS08620))

127. Nicotinamide transport by proton symport reversible (NCAMt2r)
   H+ [cytosol] + Nicotinamide [cytosol] ⇌ H+ [extracellular space] + Nicotinamide [extracellular space]

128. Transport of Ammonium ion (NH4tb), EC 3.2.1.18
   Ammonium [extracellular space] ⇌ Ammonium [cytosol]

129. nickel transport via ABC system (NIabc), EC 3.6.3.24
   ATP [cytosol] + H2O [cytosol] + nickel [extracellular space] → ADP [cytosol] + H+ [cytosol] + nickel [cytosol] + phosphate [cytosol]
   Genes: ST398NM02_RS15895

130. nitrate transport in via proton symport (NO3t2)
   H+ [extracellular space] + Nitrate [extracellular space] → H+ [cytosol] + Nitrate [cytosol]
   Genes: ST398NM02_RS08355

131. nitrate transport in via nitrite antiport (NO3t7)
   Nitrite [cytosol] + Nitrate [extracellular space] → Nitrite [extracellular space] + Nitrate [cytosol]
   Genes: 1155079.3.790_15.peg

132. O2 transport in via diffusion (O2t5i)
   O2 [extracellular space] → O2 [cytosol]

133. Lead (Pb+2) ABC transporter (PBt)
   ATP [cytosol] + H2O [cytosol] + Lead [cytosol] → ADP [cytosol] + H+ [cytosol] + Lead [extracellular space] + phosphate [cytosol]
   Genes: ST398NM02_RS09190

134. pimelate transport via diffusion, reversible (PIMEtr)
   Pimelate [extracellular space] ⇌ Pimelate [cytosol]

135. phosphate transport via ABC system (PIabc), EC 3.6.3.27
   ATP [cytosol] + H2O [cytosol] + phosphate [extracellular space] → ADP [cytosol] + H+ [cytosol] + 2 phosphate [cytosol]
   Genes: ST398NM02_RS11210 and ST398NM02_RS11215 and ST398NM02_RS11225 and ST398NM02_RS11220

136. PIt6b irreversible (PIt6bi)
   H+ [extracellular space] + phosphate [extracellular space] → H+ [cytosol] + phosphate [cytosol]
   Genes: ST398NM02_RS14135

137. PIt7ir
   3 Sodium [extracellular space] + phosphate [extracellular space] → 3 Sodium [cytosol] + phosphate [cytosol]
   Genes: ST398NM02_RS16305

138. Pantothenate sodium symporter (PNTOt4)
   Sodium [extracellular space] + (R)-Pantothenate [extracellular space] → Sodium [cytosol] + (R)-Pantothenate [cytosol]
   Genes: 1155079.3.1917_1.peg

139. Diphosphate export via proton symport (PPIt2e)
   H+ [cytosol] + Diphosphate [cytosol] → H+ [extracellular space] + Diphosphate [extracellular space]
   Genes: ST398NM02_RS14135

140. Transport of Proline via Pat4 (PROPAT4te)
   L-proline [extracellular space] ⇌ L-proline [cytosol]
   Genes: ST398NM02_RS15440

141. L proline transport in via proton symport (PROt2)
   H+ [extracellular space] + L-proline [extracellular space] → H+ [cytosol] + L-proline [cytosol]
   Genes: ST398NM02_RS15440

142. Na+/Proline-L Symporter (PROt4)
   Sodium [extracellular space] + L-proline [extracellular space] → Sodium [cytosol] + L-proline [cytosol]
   Genes: ST398NM02_RS13975

143. Putrescine-ABC transport (PTRCabc), EC 3.6.3.31
   ATP [cytosol] + H2O [cytosol] + Putrescine [extracellular space] → ADP [cytosol] + H+ [cytosol] + phosphate [cytosol] + Putrescine [cytosol]
   Genes: unknown gene and ST398NM02_RS07210 and unknown genes and ST398NM02_RS07215 and ST398NM02_RS07205 and ST398NM02_RS07220

144. riboflavin transport in via proton symport reversible (RIBFLVt2r)
   H+ [extracellular space] + Riboflavin [extracellular space] ⇌ H+ [cytosol] + Riboflavin [cytosol]
   Genes: ST398NM02_RS04700

145. Riboflavin Transport (ATP Dependent) (RIBFLVt3)
   ATP [cytosol] + H2O [cytosol] + Riboflavin [extracellular space] → ADP [cytosol] + H+ [cytosol] + phosphate [cytosol] + Riboflavin [cytosol]
   Genes: 1155079.3.51.peg

146. salicin transport via PEP:Pyr PTS (SALCpts)
   Phosphoenolpyruvate [cytosol] + Salicin [extracellular space] → Pyruvate [cytosol] + Salicin 6-phosphate [cytosol]
   Genes: ST398NM02_RS07295 and unknown genes

147. D sorbitol transport via PEPPyr PTS (SBTpts)
   Phosphoenolpyruvate [cytosol] + D-glucitol [extracellular space] → Pyruvate [cytosol] + D-Sorbitol 6-phosphate [cytosol]
   Genes: unknown genes and ST398NM02_RS07295 and unknown gene

148. L-serine reversible transport via proton symport (SERt2r)
   H+ [extracellular space] + L-serine [extracellular space] ⇌ H+ [cytosol] + L-serine [cytosol]
   Genes: ST398NM02_RS08615 or ST398NM02_RS06005

149. Siroheme transport via ABC system (SHEMEabc)
   ATP [cytosol] + H2O [cytosol] + Siroheme [extracellular space] → ADP [cytosol] + H+ [cytosol] + phosphate [cytosol] + Siroheme [cytosol]

150. sulfate transport in via proton symport (SO4t2)
   H+ [extracellular space] + sulfate [extracellular space] ⇌ H+ [cytosol] + sulfate [cytosol]

151. spermidine transport via ABC system (SPMDabc), EC 3.6.3.31
   ATP [cytosol] + H2O [cytosol] + Spermidine [extracellular space] → ADP [cytosol] + H+ [cytosol] + phosphate [cytosol] + Spermidine [cytosol]
   Genes: ST398NM02_RS07220 and ST398NM02_RS07205 and unknown gene and ST398NM02_RS07215 and ST398NM02_RS07210 and unknown genes

152. succinate transport via proton symport (SUCCt2r)
   H+ [extracellular space] + Succinate [extracellular space] ⇌ H+ [cytosol] + Succinate [cytosol]

153. sucrose transport via PEP:Pyr PTS (SUCpts), EC 2.7.1.69
   Phosphoenolpyruvate [cytosol] + Sucrose [extracellular space] → Pyruvate [cytosol] + Sucrose 6-phosphate [cytosol]
   Genes: ST398NM02_RS08310 and ST398NM02_RS07295 and unknown gene and ST398NM02_RS08310

154. Thymidine Transport in via Proton Symport Reversible (THMDt2r)
   H+ [extracellular space] + Thymidine [extracellular space] ⇌ H+ [cytosol] + Thymidine [cytosol]
   Genes: ST398NM02_RS15215

155. Thymidine Transport in via Sodium Symport (THMDt4)
   Sodium [extracellular space] + Thymidine [extracellular space] → Sodium [cytosol] + Thymidine [cytosol]
   Genes: ST398NM02_RS09530

156. thiamine transport via ABC system (THMabc)
   ATP [cytosol] + H2O [cytosol] + Thiamin [extracellular space] → ADP [cytosol] + H+ [cytosol] + phosphate [cytosol] + Thiamin [cytosol]

157. Thiamine Transprot (Passive - Red Blood Cell) (THMtrbc)
   Thiamin [extracellular space] ⇌ Thiamin [cytosol]

158. Trimethylamine N-oxide transport via proton symport, reversible (TMAOt2r)
   H+ [extracellular space] + Trimethylamine N-oxide [extracellular space] ⇌ H+ [cytosol] + Trimethylamine N-oxide [cytosol]

159. Trimethylamine transport via proton symport, reversible (TMAt2r)
   H+ [extracellular space] + trimethylamine [extracellular space] ⇌ H+ [cytosol] + trimethylamine [cytosol]

160. trehalose transport via PEP:Pyr PTS (TREpts), EC 2.7.1.69
   Phosphoenolpyruvate [cytosol] + Trehalose [extracellular space] → Pyruvate [cytosol] + alpha,alpha-Trehalose 6-phosphate [cytosol]
   Genes: unknown gene and ST398NM02_RS07295 and ST398NM02_RS12520 and ST398NM02_RS12520

161. uracil transport in via proton symport (URAt2)
   H+ [extracellular space] + uracil [extracellular space] → H+ [cytosol] + uracil [cytosol]
   Genes: ST398NM02_RS06735

162. Urea Transport via Facilitate Diffusion (UREAt)
   Urea [extracellular space] ⇌ Urea [cytosol]
   Genes: ST398NM02_RS14500

163. Uridine Transport in via Proton Symport Reversible (URIt2r)
   H+ [extracellular space] + Uridine [extracellular space] ⇌ H+ [cytosol] + Uridine [cytosol]
   Genes: ST398NM02_RS15215

164. Uridine Transport in via Sodium Symport (URIt4)
   Sodium [extracellular space] + Uridine [extracellular space] → Sodium [cytosol] + Uridine [cytosol]
   Genes: ST398NM02_RS09530

165. L-valine reversible transport via proton symport (VALt2r)
   H+ [extracellular space] + L-valine [extracellular space] ⇌ H+ [cytosol] + L-valine [cytosol]
   Genes: ST398NM02_RS11595 or ST398NM02_RS09565 or ST398NM02_RS11120

166. L-Valine Transport in via Sodium Symport (VALt4)
   Sodium [extracellular space] + L-valine [extracellular space] → Sodium [cytosol] + L-valine [cytosol]
   Genes: 1155079.3.1027_27.peg or 1155079.3.1336_27.peg

167. xanthine transport in via proton symport (XANt2)
   H+ [extracellular space] + Xanthine [extracellular space] → H+ [cytosol] + Xanthine [cytosol]
   Genes: 1155079.3.1678.peg

168. zinc transport via ABC system (ZNabc), EC 3.6.3.5
   ATP [cytosol] + H2O [cytosol] + Zinc [extracellular space] → ADP [cytosol] + H+ [cytosol] + phosphate [cytosol] + Zinc [cytosol]
   Genes: ST398NM02_RS05365 and unknown gene and ST398NM02_RS05360

169. Major Facilitator (Mfs) Tcdb:2.A.18.6.3 (r1144)
   L-glutamate [extracellular space] + Sodium [extracellular space] → L-glutamate [cytosol] + Sodium [cytosol]
   Genes: ST398NM02_RS15750

170. Free Diffusion (r1421)
   formaldehyde [extracellular space] ⇌ formaldehyde [cytosol]

171. Major Facilitator(MFS) TCDB:2.A.1.14.6 (r2137)
   Chloride [extracellular space] ⇌ Chloride [cytosol]

172. Adenosylcobalamin transport via ABC system (ADOCBLabc)
   Adenosylcobalamin [extracellular space] + ATP [cytosol] + H2O [cytosol] → Adenosylcobalamin [cytosol] + ADP [cytosol] + H+ [cytosol] + phosphate [cytosol]
   Genes: 1155079.3.2002_55.peg

173. Release of B12 by SIMPle Diffusion (CBLTDe)
   Adenosylcobalamin [cytosol] → Adenosylcobalamin [extracellular space]

174. Cob(1)alamin transport via ABC system (CBL1abc), EC 3.6.3.33
   ATP [cytosol] + Cob(I)alamin [extracellular space] + H2O [cytosol] → ADP [cytosol] + Cob(I)alamin [cytosol] + H+ [cytosol] + phosphate [cytosol]

175. Cobalamin secretion (CBl1te)
   Cob(I)alamin [cytosol] → Cob(I)alamin [extracellular space]

176. Copper transport via ABC system (Cuabc), EC 3.6.3.4
   ATP [cytosol] + Cu2+ [extracellular space] + H2O [cytosol] → ADP [cytosol] + Cu2+ [cytosol] + H+ [cytosol] + phosphate [cytosol]
   Genes: ST398NM02_RS09190

177. Copper export via ATPase (Cut1), EC 3.6.3, 3.6.3.4
   ATP [cytosol] + Cu2+ [cytosol] + H2O [cytosol] → ADP [cytosol] + Cu2+ [extracellular space] + H+ [cytosol] + phosphate [cytosol]
   Genes: ST398NM02_RS09190

178. H+/K+ Gastric/Non-Gastric P-ATPase And ABC ATPase (HKt), EC 3.6.3.10, 3.6.3.12
   ATP [cytosol] + H2O [cytosol] + potassium [extracellular space] → ADP [cytosol] + H+ [extracellular space] + potassium [cytosol] + phosphate [cytosol]
   Genes: ST398NM02_RS10490 or ST398NM02_RS10495 or ST398NM02_RS10485

179. potassium transport via uniport reversible (facilitated diffusion) (Kt1r)
   potassium [extracellular space] ⇌ potassium [cytosol]

180. potassium proton antiporter irreversible (Kt3)
   H+ [extracellular space] + potassium [cytosol] → H+ [cytosol] + potassium [extracellular space]
   Genes: ST398NM02_RS07275

181. ammonium transport out via K+ antiport (NH4t4)
   potassium [cytosol] + Ammonium [extracellular space] → potassium [extracellular space] + Ammonium [cytosol]
   Genes: ST398NM02_RS12395

182. magnesium transport via ABC system (MG2abc), EC 3.6.3.2
   ATP [cytosol] + H2O [cytosol] + magnesium [extracellular space] → ADP [cytosol] + H+ [cytosol] + magnesium [cytosol] + phosphate [cytosol]

183. magnesium transport in/out via permease (no H+) (MGt5)
   magnesium [cytosol] ⇌ magnesium [extracellular space]
   Genes: ST398NM02_RS15760 or ST398NM02_RS08305

184. D-ribose transport out via ABC system (RIBABCte)
   ATP [cytosol] + H2O [cytosol] + D-ribose [cytosol] → ADP [cytosol] + H+ [cytosol] + phosphate [cytosol] + D-ribose [extracellular space]
   Genes: ST398NM02_RS09730 and unknown genes

185. D-ribose transport via ABC system (RIBabc), EC 3.6.3.17
   ATP [cytosol] + H2O [cytosol] + D-ribose [extracellular space] → ADP [cytosol] + H+ [cytosol] + phosphate [cytosol] + D-ribose [cytosol]
   Genes: unknown genes and ST398NM02_RS09730) or ST398NM02_RS09725